One subsystem of Path2Models BMID000000141619, a genome-scale metabolic model of Amycolicicoccus subflavus (strain DSM 45089 / DQS3-9A1): 4 reactions and 9 genes.
The model assigns no subsystems; reactions are grouped by the KEGG pathway of their KEGG reaction, so a group may be only a fragment of its pathway. Arrows are two-way because the pipeline did not curate directions.

1. dTDP-6-deoxy-L-talose:NADP+ 4-oxidoreductase, EC 1.1.1.133, 1.1.1.134
   H(+) + dTDP-4-dehydro-6-deoxy-L-mannose(2-) + NADPH <=> NADP(+) + dTDP-6-deoxy-beta-L-mannose  (intracellular)
   Genes: AS9A_3815 or MetaCyc_GH9R_3855_MONOMER

2. dTDP-4-dehydro-6-deoxy-D-glucose 3,5-epimerase, EC 5.1.3.13
   dTDP-4-dehydro-6-deoxy-L-mannose(2-) <=> dTDP-4-dehydro-6-deoxy-alpha-D-glucose  (intracellular)
   Genes: AS9A_0123 or MetaCyc_GH9R_126_MONOMER

3. dTDPglucose 4,6-hydro-lyase, EC 4.2.1.46
   H2O + dTDP-4-dehydro-6-deoxy-alpha-D-glucose <=> dTDP-alpha-D-glucose  (intracellular)
   Genes: AS9A_0132 or MetaCyc_GH9R_135_MONOMER or MetaCyc_GH9R_1216_MONOMER

4. dTTP:alpha-D-glucose-1-phosphate thymidylyltransferase, EC 2.7.7.24, 2.7.7.33
   H(+) + diphosphate(3-) + dTDP-alpha-D-glucose <=> H(+) + dTTP(3-) + alpha-D-glucose 1-phosphate(2-)  (intracellular)
   Genes: AS9A_0124 or MetaCyc_GH9R_127_MONOMER

Genes: AS9A_3815, MetaCyc_GH9R_3855_MONOMER, AS9A_0123, MetaCyc_GH9R_126_MONOMER, AS9A_0132, MetaCyc_GH9R_135_MONOMER, MetaCyc_GH9R_1216_MONOMER, AS9A_0124, MetaCyc_GH9R_127_MONOMER

Subsystem: Polyketide sugar unit biosynthesis